. (ModelSEED/MicrobiomeNotebooks): Pyrimidine metabolism
Organism: Bacteroides intestinalis DSM 17393
57 reactions and 32 genes.
The model file names no subsystems; reactions are grouped by the subsystem or pathway that their identifiers have in BiGG, VMH, KEGG or MetaCyc, so a group may be only a fragment of its pathway.

1. ATP:CMP phosphotransferase (rxn00364_c0), EC 2.7.4.14, 2.7.4.25
   ATP + CMP + H+ ⇌ ADP + CDP  (cytosol)
   Genes: NONHGB_23235 or NONHGB_23470

2. ATP:CDP phosphotransferase (rxn00409_c0), EC 2.7.4.6
   ATP + CDP ⇌ ADP + CTP  (cytosol)
   Genes: NONHGB_11535

3. 2'-Deoxyuridine 5'-triphosphate:oxydized-thioredoxin 2'-oxidoreductase (rxn05235_c0), EC 1.17.4.2
   CTP + trdrd → H2O + dCTP + trdox  (cytosol)
   Genes: NONHGB_15830

4. ATP:dCDP phosphotransferase (rxn01673_c0), EC 2.7.4.6
   ATP + dCDP ⇌ ADP + dCTP  (cytosol)
   Genes: NONHGB_11535

5. dCTP:cytidine 5'-phosphotransferase (rxn01705_c0), EC 2.7.1.48
   dCTP + Cytidine ⇌ CMP + H+ + dCDP  (cytosol)
   Genes: NONHGB_21235 or NONHGB_07160

6. ATP:dCMP phosphotransferase (rxn01219_c0), EC 2.7.4.14, 2.7.4.25
   ATP + H+ + dCMP ⇌ ADP + dCDP  (cytosol)
   Genes: NONHGB_23235 or NONHGB_23470

7. dCTP:uridine 5'-phosphotransferase (rxn01674_c0), EC 2.7.1.48
   Uridine + dCTP ⇌ H+ + UMP + dCDP  (cytosol)
   Genes: NONHGB_21235 or NONHGB_07160

8. dATP:uridine 5'-phosphotransferase (rxn01129_c0), EC 2.7.1.48
   dATP + Uridine ⇌ H+ + UMP + dADP  (cytosol)
   Genes: NONHGB_21235 or NONHGB_07160

9. Uridine 5'-monophosphate phosphohydrolase (rxn00708_c0), EC 3.1.3.5
   H2O + UMP → Phosphate + Uridine  (cytosol)
   Genes: NONHGB_01885 or NONHGB_01890 or NONHGB_19760 or NONHGB_09655

10. dTTP:uridine 5'-phosphotransferase (rxn01516_c0), EC 2.7.1.48
   Uridine + TTP → H+ + UMP + dTDP  (cytosol)
   Genes: NONHGB_21235 or NONHGB_07160

11. dGTP:uridine 5'-phosphotransferase (rxn01370_c0), EC 2.7.1.48
   dGTP + Uridine ⇌ H+ + UMP + dGDP  (cytosol)
   Genes: NONHGB_21235 or NONHGB_07160

12. ATP:UMP phosphotransferase (rxn00119_c0), EC 2.7.4.14, 2.7.4.22, 2.7.4.4
   ATP + H+ + UMP ⇌ ADP + UDP  (cytosol)
   Genes: NONHGB_09165

13. dUTP:uridine 5'-phosphotransferase (rxn01679_c0), EC 2.7.1.48
   Uridine + dUTP ⇌ H+ + UMP + dUDP  (cytosol)
   Genes: NONHGB_21235 or NONHGB_07160

14. ITP:uridine 5'-phosphotransferase (rxn00715_c0), EC 2.7.1.48
   ITP + Uridine ⇌ H+ + IDP + UMP  (cytosol)
   Genes: NONHGB_21235

15. ITP:cytidine 5'-phosphotransferase (rxn00707_c0), EC 2.7.1.48
   ITP + Cytidine ⇌ CMP + H+ + IDP  (cytosol)
   Genes: NONHGB_21235

16. dUTP:cytidine 5'-phosphotransferase (rxn01706_c0), EC 2.7.1.48
   dUTP + Cytidine ⇌ CMP + H+ + dUDP  (cytosol)
   Genes: NONHGB_21235 or NONHGB_07160

17. ATP:dUDP phosphotransferase (rxn01678_c0), EC 2.7.4.6
   ATP + dUDP ⇌ ADP + dUTP  (cytosol)
   Genes: NONHGB_11535

18. dUTP nucleotidohydrolase (rxn01519_c0), EC 3.6.1.19, 3.6.1.23
   H2O + dUTP → PPi + 2 H+ + dUMP  (cytosol)
   Genes: NONHGB_03210

19. 2'-Deoxyuridine 5'-monophosphate phosphohydrolase (rxn01521_c0), EC 3.1.3.5
   H2O + dUMP → Phosphate + Deoxyuridine  (cytosol)
   Genes: NONHGB_01885 or NONHGB_01890 or NONHGB_19760 or NONHGB_09655

20. ATP:deoxyuridine 5'-phosphotransferase (rxn01518_c0), EC 2.7.1.21
   ATP + Deoxyuridine → ADP + H+ + dUMP  (cytosol)
   Genes: NONHGB_08965

21. 5,10-Methylenetetrahydrofolate:dUMP C-methyltransferase (rxn01520_c0), EC 2.1.1.45
   5-10-Methylenetetrahydrofolate + dUMP → dTMP + Dihydrofolate  (cytosol)
   Genes: NONHGB_23145

22. Thymidylate 5'-phosphohydrolase (rxn01145_c0), EC 3.1.3.35, 3.1.3.5
   H2O + dTMP → Phosphate + Thymidine  (cytosol)
   Genes: NONHGB_01885 or NONHGB_01890 or NONHGB_19760 or NONHGB_09655

23. ATP:thymidine 5'-phosphotransferase (rxn01143_c0), EC 2.7.1.21
   ATP + Thymidine → ADP + H+ + dTMP  (cytosol)
   Genes: NONHGB_08965

24. ATP:dTMP phosphotransferase (rxn01513_c0), EC 2.7.4.12, 2.7.4.13, 2.7.4.9
   ATP + H+ + dTMP → ADP + dTDP  (cytosol)

25. ATP:dTDP phosphotransferase (rxn01512_c0), EC 2.7.4.6
   ATP + dTDP ⇌ ADP + TTP  (cytosol)
   Genes: NONHGB_11535

26. dTTP:cytidine 5'-phosphotransferase (rxn01515_c0), EC 2.7.1.48
   TTP + Cytidine → CMP + H+ + dTDP  (cytosol)
   Genes: NONHGB_21235 or NONHGB_07160

27. deoxyuridine:orthophosphate 2-deoxy-D-ribosyltransferase (rxn01799_c0), EC 2.4.2.1, 2.4.2.23, 2.4.2.3
   Phosphate + Deoxyuridine ⇌ Uracil + deoxyribose-1-phosphate  (cytosol)
   Genes: NONHGB_12490 or NONHGB_15575

28. UMP:diphosphate phospho-alpha-D-ribosyltransferase (rxn00711_c0), EC 2.4.2.9
   Uracil + PRPP → PPi + H+ + UMP  (cytosol)
   Genes: NONHGB_06855

29. dGTP:cytidine 5'-phosphotransferase (rxn01510_c0), EC 2.7.1.48
   dGTP + Cytidine ⇌ CMP + H+ + dGDP  (cytosol)
   Genes: NONHGB_21235 or NONHGB_07160

30. UTP:uridine 5'-phosphotransferase (rxn00712_c0), EC 2.7.1.48
   UTP + Uridine → UDP + H+ + UMP  (cytosol)
   Genes: NONHGB_21235 or NONHGB_07160

31. GTP:uridine 5'-phosphotransferase (rxn00713_c0), EC 2.7.1.48
   GTP + Uridine → GDP + H+ + UMP  (cytosol)
   Genes: NONHGB_21235

32. ATP:uridine 5'-phosphotransferase (rxn00709_c0), EC 2.7.1.48
   ATP + Uridine → ADP + H+ + UMP  (cytosol)
   Genes: NONHGB_21235

33. dATP:cytidine 5'-phosphotransferase (rxn01128_c0), EC 2.7.1.48
   dATP + Cytidine ⇌ CMP + H+ + dADP  (cytosol)
   Genes: NONHGB_21235 or NONHGB_07160

34. NADPH:oxidized-thioredoxin oxidoreductase (rxn05289_c0), EC 1.6.4.5, 1.8.1.9
   NADPH + H+ + trdox ⇌ NADP + trdrd  (cytosol)
   Genes: NONHGB_11275

35. 2'-Deoxyuridine 5'-triphosphate:oxydized-thioredoxin 2'-oxidoreductase (rxn05236_c0), EC 1.17.4.2
   UTP + trdrd → H2O + dUTP + trdox  (cytosol)
   Genes: NONHGB_15830

36. CTP diphosphohydrolase (diphosphate-forming) (rxn00367_c0), EC 3.6.1.-, 3.6.1.65, 3.6.1.8
   H2O + CTP → PPi + CMP + 2 H+  (cytosol)
   Genes: NONHGB_11490

37. ATP:2'-deoxy-5-hydroxymethylcytidine-5'-diphosphate phosphotransferase (rxn00107_c0), EC 2.7.4.6
   ATP + 2'-Deoxy-5-hydroxymethylcytidine-5'-diphosphate → ADP + 2'-Deoxy-5-hydroxymethylcytidine-5'-triphosphate  (cytosol)
   Genes: NONHGB_11535

38. 2'-Deoxycytidine 5'-monophosphate phosphohydrolase (rxn01218_c0), EC 3.1.3.-, 3.1.3.5
   H2O + dCMP → Phosphate + Deoxycytidine  (cytosol)
   Genes: NONHGB_01885 or NONHGB_01890 or NONHGB_19760 or NONHGB_09655

39. Deoxycytidine aminohydrolase (rxn01800_c0), EC 3.5.4.14, 3.5.4.5
   H2O + H+ + Deoxycytidine → NH3 + Deoxyuridine  (cytosol)
   Genes: NONHGB_15165

40. dCMP aminohydrolase (rxn01217_c0), EC 3.5.4.12
   H2O + H+ + dCMP → NH3 + dUMP  (cytosol)
   Genes: NONHGB_10685

41. (S)-Dihydroorotate amidohydrolase (rxn01465_c0), EC 3.5.2.3
   H2O + S-Dihydroorotate ⇌ H+ + N-Carbamoyl-L-aspartate  (cytosol)
   Genes: NONHGB_20830

42. 2',3'-Cyclic CMP 3'-nucleotidohydrolase (rxn02762_c0), EC 3.1.4.16
   H2O + 2',3'-Cyclic CMP → H+ + 3'-CMP  (cytosol)
   Genes: NONHGB_19760

43. Cytidine-5'-monophosphate phosphohydrolase (rxn00363_c0), EC 3.1.3.5, 3.1.3.91
   H2O + CMP → Phosphate + Cytidine  (cytosol)
   Genes: NONHGB_01885 or NONHGB_01890 or NONHGB_19760 or NONHGB_09655

44. GTP:cytidine 5'-phosphotransferase (rxn00369_c0), EC 2.7.1.-, 2.7.1.48
   GTP + Cytidine → GDP + CMP + H+  (cytosol)
   Genes: NONHGB_21235

45. ATP:cytidine 5'-phosphotransferase (rxn00365_c0), EC 2.7.1.-, 2.7.1.213, 2.7.1.48
   ATP + Cytidine → ADP + CMP + H+  (cytosol)
   Genes: NONHGB_21235

46. UTP:cytidine 5'-phosphotransferase (rxn00368_c0), EC 2.7.1.48
   UTP + Cytidine → UDP + CMP + H+  (cytosol)
   Genes: NONHGB_21235

47. Cytidine aminohydrolase (rxn01368_c0), EC 3.5.4.5
   H2O + H+ + Cytidine → NH3 + Uridine  (cytosol)
   Genes: NONHGB_15165

48. 2',3'-Cyclic UMP 3'-nucleotidohydrolase (rxn02522_c0), EC 3.1.4.16
   H2O + 2',3'-Cyclic UMP → H+ + 3'-UMP  (cytosol)
   Genes: NONHGB_19760

49. hydrogen-carbonate:L-glutamine amido-ligase (ADP-forming, carbamate-phosphorylating) (rxn00414_c0), EC 6.3.5.5
   H2O + 2 ATP + L-Glutamine + H2CO3 → 2 ADP + Phosphate + L-Glutamate + 2 H+ + Carbamoylphosphate  (cytosol)
   Genes: NONHGB_16165 and (NONHGB_01275 or NONHGB_16170)

50. Carbamoyl-phosphate:L-aspartate carbamoyltransferase (rxn01018_c0), EC 2.1.3.2
   L-Aspartate + Carbamoylphosphate → Phosphate + H+ + N-Carbamoyl-L-aspartate  (cytosol)
   Genes: NONHGB_17760 or NONHGB_17765

51. (S)-dihydroorotate:NAD+ oxidoreductase (rxn01361_c0), EC 1.3.1.14, 1.3.3.2
   NAD + S-Dihydroorotate ⇌ NADH + H+ + Orotate  (cytosol)
   Genes: NONHGB_16550 or NONHGB_16545

52. Orotidine-5'-phosphate:diphosphate phospho-alpha-D-ribosyl-transferase (rxn01362_c0), EC 2.4.2.10
   PRPP + Orotate → PPi + H+ + Orotidylic acid  (cytosol)
   Genes: NONHGB_02155

53. orotidine-5'-phosphate carboxy-lyase (UMP-forming) (rxn00710_c0), EC 4.1.1.23
   H+ + Orotidylic acid → CO2 + UMP  (cytosol)
   Genes: NONHGB_10300

54. ATP:UDP phosphotransferase (rxn00117_c0), EC 2.7.4.6
   ATP + UDP ⇌ ADP + UTP  (cytosol)
   Genes: NONHGB_11535

55. Uridine triphosphate pyrophosphohydrolase (rxn00463_c0), EC 3.6.1.19, 3.6.1.8
   H2O + UTP → PPi + 2 H+ + UMP  (cytosol)
   Genes: NONHGB_11490

56. UTP:L-glutamine amido-ligase (ADP-forming) (rxn00412_c0), EC 6.3.4.2
   H2O + ATP + L-Glutamine + UTP → ADP + Phosphate + L-Glutamate + CTP + 2 H+  (cytosol)
   Genes: NONHGB_19135

57. UTP:ammonia ligase(ADP-forming) (rxn00410_c0), EC 6.3.4.2
   ATP + NH3 + UTP → ADP + Phosphate + CTP + 2 H+  (cytosol)
   Genes: NONHGB_19135